Teichoic acid biosynthesis - Dokdonia sp. MED134
KEGG pathway dok00552
Organism: Dokdonia sp. MED134 (Prokaryotes > Bacteria > Bacteroidota > Dokdonia)
Projected from a reference pathway through KEGG orthologs, so not all of it need apply to this organism.
Class: Metabolism > Glycan biosynthesis and metabolism

## Reactions
di-trans,poly-cis-Undecaprenyl diphosphate => di-trans,poly-cis-Undecaprenyl phosphate. di-trans,poly-cis-Undecaprenyl diphosphate + H2O <=> di-trans,poly-cis-Undecaprenyl phosphate + Orthophosphate (R05627, EC 3.6.1.27). Catalysed by undecaprenyl-diphosphatase: bacA (MED134_09731); undecaprenyl-diphosphatase: MED134_12881, MED134_13461.
